AGORA2 Acinetobacter baumannii 1656 2: Vitamin B12 metabolism
Organism: Acinetobacter baumannii 1656 2
13 reactions and 8 genes.

1. Cobinamide adenyltransferase, EC 2.5.1.17
   ATP + Cobinamide + H+ <=> Adenosyl cobinamide + triphosphate(5-)  (cytosol)

2. Adenosyl cobinamide kinase, EC 2.7.1.156
   Adenosyl cobinamide + ATP => Adenosyl cobinamide phosphate + ADP + H+  (cytosol)
   Genes: ABK1_RS10985

3. Adenosyl cobinamide phosphate guanyltransferase, EC 2.7.1.156
   Adenosyl cobinamide phosphate + GTP + H+ => Adenosine-GDP-cobinamide + Diphosphate  (cytosol)
   Genes: 696749.3.2170_35.peg

4. Adenosylcobalamin 5-phosphate synthase, EC 3.1.3.73
   Adenosine-GDP-cobinamide + N1-(alpha-D-ribosyl)-5,6-dimethylbenzimidazole => Adenosylcobalamin + GMP + H+  (cytosol)
   Genes: 696749.3.2174_37.peg

5. Adenosyl cobinamide kinase (GTP), EC 2.7.1.156
   Adenosyl cobinamide + GTP => Adenosyl cobinamide phosphate + GDP + H+  (cytosol)
   Genes: ABK1_RS10985

6. Oxygen Independent coproporphyrinogen-III oxidase, EC 1.3.99.22
   2 S-Adenosyl-L-methionine + Coproporphyrinogen III => 2 CO2 + 2 5-Deoxyadenosine + 2 L-methionine + Protoporphyrinogen IX  (cytosol)

7. protoporphyrinogen oxidase (anaerobic), EC 1.3.3.4
   3 Fumarate + Protoporphyrinogen IX => Protoporphyrin + 3 Succinate  (cytosol)

8. cob(I)yrinic acid a,c-diamide adenosyltransferase, EC 2.5.1.17
   ATP + Cob(I)yrinate a,c diamide + H+ => Adenosyl cobyrinate diamide + triphosphate(5-)  (cytosol)
   Genes: 696749.3.3215_31.peg

9. alpha-ribazole 5-phosphate phosphatase, EC 3.1.3.-
   N1-(5-Phospho-alpha-D-ribosyl)-5,6-dimethylbenzimidazole + H2O => phosphate + N1-(alpha-D-ribosyl)-5,6-dimethylbenzimidazole  (cytosol)
   Genes: ABK1_RS10995 or ABK1_RS12285

10. S adenosyl L methionine uroporphyrinogen III C methyltransferase
   S-Adenosyl-L-methionine + Uroporphyrinogen III <=> S-Adenosyl-L-homocysteine + H+ + Precorrin 1  (cytosol)
   Genes: ABK1_RS15355

11. S adenosyl L methionine precorrin 1 C methyltransferase
   S-Adenosyl-L-methionine + Precorrin 1 <=> S-Adenosyl-L-homocysteine + dihydrosirohydrochlorin  (cytosol)
   Genes: ABK1_RS15355

12. sirohydrochlorin dehydrogenase (NAD), EC 1.3.1.76, 2.1.1.107
   dihydrosirohydrochlorin + NAD+ => H+ + NADH + sirohydrochlorin  (cytosol)
   Genes: 696749.3.3063_1_2.peg or 696749.3.3063_1_2.peg

13. sirohydrochlorin ferrochelatase, EC 2.1.1.107, 1.3.1.76, 4.99.1.4
   Fe2+ + sirohydrochlorin => 3 H+ + Siroheme  (cytosol)
   Genes: ABK1_RS15355